Lactobacillus kunkeei strain LAni (Tjmoutinho/Lactobacillus): Amino sugar and nucleotide sugar metabolism
Organism: Apilactobacillus kunkeei
10 reactions and 8 genes.
The model file names no subsystems; reactions are grouped by the subsystem or pathway that their identifiers have in BiGG, VMH, KEGG or MetaCyc, so a group may be only a fragment of its pathway.

1. CDP-3,6-dideoxy-D-glucose 2-epimerase, EC 5.1.3.10
   CDPparatose ⇌ CDPtyvelose  (cytosol)
   Genes: 148814_._11_._peg_._896

2. UDP-N-acetylmuramate:NADP+ oxidoreductase, EC 1.1.1.158, 1.3.1.98
   NADP + UDP-MurNAc ⇌ NADPH + H+ + UDP-N-acetylglucosamine enolpyruvate  (cytosol)
   Genes: 148814_._11_._peg_._386

3. Phosphoenolpyruvate:UDP-N-acetyl-D-glucosamine 1-carboxyvinyl-transferase, EC 2.5.1.7
   UDP-N-acetylglucosamine + Phosphoenolpyruvate ⇌ Phosphate + UDP-N-acetylglucosamine enolpyruvate  (cytosol)
   Genes: 148814_._11_._peg_._279 or 148814_._11_._peg_._454

4. Acetyl-CoA:D-glucosamine-1-phosphate N-acetyltransferase, EC 2.3.1.157
   Acetyl-CoA + D-Glucosamine1-phosphate → CoA + H+ + N-Acetyl-D-glucosamine1-phosphate  (cytosol)
   Genes: 148814_._11_._peg_._271 and 148814_._11_._peg_._271

5. UTP:N-acetyl-alpha-D-glucosamine-1-phosphate uridylyltransferase, EC 2.7.7.23
   UTP + N-Acetyl-D-glucosamine1-phosphate ⇌ PPi + UDP-N-acetylglucosamine  (cytosol)
   Genes: 148814_._11_._peg_._271 and 148814_._11_._peg_._271

6. UDP-N-acetyl-D-glucosamine 2-epimerase, EC 3.2.1.183, 5.1.3.14
   H2O + UDP-N-acetylglucosamine → UDP + N-Acetyl-D-mannosamine  (cytosol)
   Genes: 148814_._11_._peg_._896

7. UDP-N-acetyl-D-glucosamine 4-epimerase, EC 5.1.3.2, 5.1.3.7
   UDP-N-acetylglucosamine ⇌ UDP-N-acetyl-D-galactosamine  (cytosol)
   Genes: 148814_._11_._peg_._1097

8. UDP-N-acetyl-D-glucosamine 2-epimerase, EC 5.1.3.14
   UDP-N-acetylglucosamine ⇌ UDP-N-acetyl-D-mannosamine  (cytosol)
   Genes: 148814_._11_._peg_._896

9. ATP:D-galacturonate 1-phosphotransferase, EC 2.7.1.44
   ATP + D-Galacturonate ⇌ ADP + H+ + D-Galacturonate 1-phosphate  (cytosol)
   Genes: 148814_._11_._peg_._694

10. D-Glucosamine 1-phosphate 1,6-phosphomutase, EC 5.4.2.10
   D-Glucosamine1-phosphate ⇌ D-Glucosamine phosphate  (cytosol)
   Genes: 148814_._11_._peg_._391